Paenibacillus_SEED_model (davidarturolr/BCOM4102): Methane metabolism
Organism: an organism or community that the file does not name
4 reactions and 7 genes.
The model file names no subsystems; reactions are grouped by the subsystem or pathway that their identifiers have in BiGG, VMH, KEGG or MetaCyc, so a group may be only a fragment of its pathway.

reaction | equation | compartment | EC | gene rule | PMID
rxn03644_c0: D arabino hex 3 ulose 6 phosphate isomerase | D-arabino-6-Phospho-hex-3-ulose <=> D-fructose-6-phosphate | cytosol_0 | 5.3.1.27 | fig|6666666.757261.peg.1362 or fig|6666666.757261.peg.2241 | -
rxn00545_c0: ATP:D-fructose-6-phosphate 1-phosphotransferase | ATP + D-fructose-6-phosphate <=> ADP + H+ + D-fructose-1,6-bisphosphate | cytosol_0 | 2.7.1.11 | fig|6666666.757261.peg.2780 | -
rxn00549_c0: D-Fructose-1,6-bisphosphate 1-phosphohydrolase | H2O + D-fructose-1,6-bisphosphate => Phosphate + D-fructose-6-phosphate | cytosol_0 | 3.1.3.11 | fig|6666666.757261.peg.558 or (fig|6666666.757261.peg.2394 or fig|6666666.757261.peg.1867) | -
rxn00786_c0: D fructose 1 6 bisphosphate D glyceraldehyde 3 phosphate lyase glycerone phosphate forming | D-fructose-1,6-bisphosphate <=> Glycerone-phosphate + Glyceraldehyde3-phosphate | cytosol_0 | 4.1.2.13 | fig|6666666.757261.peg.1442 | -

Genes: fig|6666666.757261.peg.2780, fig|6666666.757261.peg.558, fig|6666666.757261.peg.2394, fig|6666666.757261.peg.1867, fig|6666666.757261.peg.1442, fig|6666666.757261.peg.1362, fig|6666666.757261.peg.2241